A KEGG organism pathway
Organism: Paraburkholderia ginsengisoli (Prokaryotes > Bacteria > Betaproteobacteria > Paraburkholderia) (part 10 of 10)
The steps and any description are KEGG's general ones. This genome's genes are matched to them by orthology.

Other genes on the map
- I6I06_10650: c-type cytochrome [K08738]
- ctaD (I6I06_20010): cytochrome c oxidase subunit I [K15408; EC 7.1.1.9]
- I6I06_22395: calcium incorporation protein MxaA [K16256]
- I6I06_22390: VWA domain-containing protein [K16257]
- I6I06_22385: tetratricopeptide repeat protein [K16258]

The pathway described above: Metabolic pathways - Paraburkholderia ginsengisoli
KEGG pathway pgis01100

Modules complete in this genome
- Valine/isoleucine biosynthesis, pyruvate => valine / 2-oxobutanoate => isoleucine (M00019)
- Serine biosynthesis, glycerate-3P => serine (M00020)
- Shikimate pathway, phosphoenolpyruvate + erythrose-4P => chorismate (M00022)
- Tryptophan biosynthesis, chorismate => tryptophan (M00023)
- Phenylalanine biosynthesis, chorismate => phenylpyruvate => phenylalanine (M00024)
- Tyrosine biosynthesis, chorismate => HPP => tyrosine (M00025)
- Tetrahydrofolate biosynthesis, GTP => THF (M00126)
- Fumarate reductase, prokaryotes (M00150)
- Histidine biosynthesis, PRPP => histidine (M00026)
- Ornithine biosynthesis, glutamate => ornithine (M00028)
- Pyrimidine degradation, uracil => beta-alanine, thymine => 3-aminoisobutanoate (M00046)
- De novo purine biosynthesis, PRPP + glutamine => IMP (M00048)
- Adenine ribonucleotide biosynthesis, IMP => ADP,ATP (M00049)
- Guanine ribonucleotide biosynthesis, IMP => GDP,GTP (M00050)
- Pyrimidine ribonucleotide biosynthesis, UMP => UDP/UTP,CDP/CTP (M00052)
- Deoxyribonucleotide biosynthesis, ADP/GDP/CDP/UDP => dATP/dGTP/dCTP/dUTP (M00053)
- beta-Oxidation, acyl-CoA synthesis (M00086)
- GABA biosynthesis, eukaryotes, putrescine => GABA (M00135)
- CMP-KDO biosynthesis, ribulose-5P => CMP-KDO (M00063)
- ADP-LDmanHep biosynthesis, sedoheptulose-7P => ADP-LDmanHep (M00064)
- Cytochrome bd ubiquinol oxidase (M00153)
- Tyrosine degradation, tyrosine => homogentisate (M00044)
- Histidine degradation, histidine => N-formiminoglutamate => glutamate (M00045)
- NADH:quinone oxidoreductase, prokaryotes (M00144)
- Succinate dehydrogenase, prokaryotes (M00149)
- Citrate cycle, first carbon oxidation, oxaloacetate => 2-oxoglutarate (M00010)
- Citrate cycle, second carbon oxidation, 2-oxoglutarate => oxaloacetate (M00011)
- Glyoxylate cycle (M00012)
- Glycolysis, core module involving three-carbon compounds (M00002)
- Gluconeogenesis, oxaloacetate => fructose-6P (M00003)
- Pentose phosphate pathway (Pentose phosphate cycle) (M00004)
- PRPP biosynthesis, ribose-5P => PRPP (M00005)
- Pentose phosphate pathway, oxidative phase, glucose-6P => ribulose-5P (M00006)
- NAD biosynthesis, aspartate => quinolinate => NAD (M00115)
- Ubiquinone biosynthesis, prokaryotes, chorismate (+ polyprenyl-PP) => ubiquinol (M00117)
- Glutathione biosynthesis, glutamate => glutathione (M00118)
- Pantothenate biosynthesis, valine/L-aspartate => pantothenate (M00119)
- Pentose phosphate pathway, non-oxidative phase, fructose-6P => ribose-5P (M00007)
- Entner-Doudoroff pathway, glucose-6P => glyceraldehyde-3P + pyruvate (M00008)
- Citrate cycle (TCA cycle, Krebs cycle) (M00009)
- Proline biosynthesis, glutamate => proline (M00015)
- Lysine biosynthesis, succinyl-DAP pathway, aspartate => lysine (M00016)
- Threonine biosynthesis, aspartate => homoserine => threonine (M00018)
- Coenzyme A biosynthesis, pantothenate => CoA (M00120)
- Heme biosynthesis, plants and bacteria, glutamate => heme (M00121)
- Cobalamin biosynthesis, cobyrinate a,c-diamide => cobalamin (M00122)
- Biotin biosynthesis, pimeloyl-ACP/CoA => biotin (M00123)
- Acylglycerol degradation (M00098)
- Assimilatory sulfate reduction, sulfate => H2S (M00176)
- Homoprotocatechuate degradation, homoprotocatechuate => 2-oxohept-3-enedioate (M00533)
- Trans-cinnamate degradation, trans-cinnamate => acetyl-CoA (M00545)
- Purine degradation, xanthine => urea (M00546)
- Cytochrome bc1 complex respiratory unit (M00151)
- Cytochrome c oxidase, prokaryotes (M00155)
- UDP-Glc biosynthesis, Glc => UDP-Glc (M00549)
- Galactonate degradation, De Ley-Doudoroff pathway, galactonate => glycerate-3P (M00552)
- Glycine cleavage system (M00621)
- Cytochrome o ubiquinol oxidase (M00417)
- Benzoate degradation, benzoate => catechol / methylbenzoate => methylcatechol (M00551)
- Trehalose biosynthesis, D-glucose-1P => trehalose (M00565)
- Catechol ortho-cleavage, catechol => 3-oxoadipate (M00568)
- Isoleucine biosynthesis, threonine => 2-oxobutanoate => isoleucine (M00570)
- F-type ATPase, prokaryotes and chloroplasts (M00157)
- Phosphate acetyltransferase-acetate kinase pathway, acetyl-CoA => acetate (M00579)
- Leucine biosynthesis, 2-oxoisovalerate => 2-oxoisocaproate (M00432)
- Fatty acid biosynthesis, initiation (M00082)
- Fatty acid biosynthesis, elongation (M00083)
- CAM (Crassulacean acid metabolism), dark (M00168)
- Pyruvate oxidation, pyruvate => acetyl-CoA (M00307)
- beta-Oxidation (M00087)
- Phosphatidylethanolamine (PE) biosynthesis, PA => PS => PE (M00093)
- Reductive pentose phosphate cycle (Calvin cycle) (M00165)
- Arginine biosynthesis, ornithine => arginine (M00844)
- dTDP-L-Rha biosynthesis, Glc-1P => dTDP-L-Rha (M00793)
- Glycogen biosynthesis, glucose-1P => glycogen/starch (M00854)
- Arginine succinyltransferase pathway, arginine => glutamate (M00879)
- Lipoic acid biosynthesis, plants and bacteria, octanoyl-ACP => dihydrolipoyl-E2/H (M00881)
- Molybdenum cofactor biosynthesis, GTP => molybdenum cofactor (M00880)
- Pyrimidine deoxyribonucleotide biosynthesis, UDP => dTTP (M00938)
- Betaine degradation, bacteria, betaine => pyruvate (M00975)
- Hydroxyproline degradation, trans-4-hydroxy-L-proline => 2-oxoglutarate (M00948)
- Proline degradation, proline => glutamate (M00970)
- Guanine ribonucleotide degradation, GMP => Urate (M00959)
- UDP-GlcNAc biosynthesis, prokaryotes, Fru-6P => UDP-GlcNAc (M00909)
- Adenine ribonucleotide degradation, AMP => Urate (M00958)
- UDP-MurNAc biosynthesis, Fru-6P => UDP-MurNAc (M00995)
- PreQ1 biosynthesis, GTP => 7-Aminomethyl-7-deazaguanine (M00988)
- UDP-MurNAc biosynthesis, anhMurNAc => UDP-MurNAc (M00996)
- Methylcitrate cycle (M00982)
- GDP-Man biosynthesis, Fru-6P => GDP-Man (M01000)
- GDP-6-deoxy-Tal biosynthesis, GDP-Man => GDP-6-deoxy-Tal (M01019)
